One subsystem of Lactobacillus paracasei subsp. paracasei Lpp125 (Tjmoutinho/Lactobacillus), a genome-scale metabolic model of Lacticaseibacillus paracasei subsp. paracasei Lpp125: 4 reactions and 2 genes.
The model file names no subsystems; reactions are grouped by the subsystem or pathway that their identifiers have in BiGG, VMH, KEGG or MetaCyc, so a group may be only a fragment of its pathway.

reaction | equation | compartment | EC | gene rule | PMID
rxn04779 | H2O + H+ + Cyromazine <=> NH3 + N-Cyclopropylammeline | cytosol | 3.5.4.- | 1256216_._3_._peg_._2504 | -
rxn04780 | H2O + H+ + N-Cyclopropylammeline <=> NH3 + N-Cyclopropylammelide | cytosol | 3.5.4.- | 1256216_._3_._peg_._2504 | -
rxn04781 | H2O + H+ + N-Cyclopropylammelide <=> Cyanuric acid + Cyclopropylamine | cytosol | 3.5.4.- | 1256216_._3_._peg_._2504 | -
biuret amidohydrolase | H2O + Biuret <=> NH3 + Allophanate | cytosol | 3.5.1.84 | 1256216_._3_._peg_._1653 | -

Genes: 1256216_._3_._peg_._2504, 1256216_._3_._peg_._1653

Subsystem: Atrazine degradation